Water-water cycle in Arabidopsis thaliana
Subsystem of Model Exported from COBRA Toolbox (emilpaulitz/PCM), a genome-scale metabolic model of Arabidopsis thaliana. It holds 7 reactions and 51 genes.

- 2 H+, proton + 2 Superoxide ⇌ O2, oxygen + Hydrogen peroxide in the chloroplast. superoxide:superoxide oxidoreductase (EC 1.15.1.1), encoded by FESOD or LOC101248277 or SODCP.2.
- O2, oxygen + Reduced ferredoxin → Oxidized ferredoxin + Superoxide in the chloroplast. Mehler reaction, oxygen reduction from PSI (EC 1.97.1.12), encoded by (lcl_NC_007898.3_prot_YP_008563087.1_21 and lcl_NC_007898.3_prot_YP_008563088.1_22 and lcl_NC_007898.3_prot_YP_008563098.1_32 and lcl_NC_007898.3_prot_YP_008563108.1_42 and lcl_NC_007898.3_prot_YP_008563140.1_74 and PSAD-2 and PSAO and lcl_NC_015445.3_prot_XP_004244537.1_262 and PSAF and PSAH2 and PSAG and lcl_NC_015446.3_prot_XP_004247116.1_1356 and PSI-P and (lcl_NC_015443.3_prot_XP_004242464.1_3060 or lcl_NC_015443.3_prot_XP_004242465.1_3061) and PSAN) or (lcl_NC_007898.3_prot_YP_008563087.1_21 and lcl_NC_007898.3_prot_YP_008563088.1_22 and lcl_NC_007898.3_prot_YP_008563098.1_32 and lcl_NC_007898.3_prot_YP_008563108.1_42 and lcl_NC_007898.3_prot_YP_008563140.1_74 and PSAD-2 and PSAO and lcl_NC_015445.3_prot_XP_004244537.1_262 and PSAF and PSAG and lcl_NC_015446.3_prot_XP_004247116.1_1356 and PSI-P and PSAH-1 and (lcl_NC_015443.3_prot_XP_004242464.1_3060 or lcl_NC_015443.3_prot_XP_004242465.1_3061) and PSAN) or (lcl_NC_007898.3_prot_YP_008563087.1_21 and lcl_NC_007898.3_prot_YP_008563088.1_22 and lcl_NC_007898.3_prot_YP_008563098.1_32 and lcl_NC_007898.3_prot_YP_008563108.1_42 and lcl_NC_007898.3_prot_YP_008563140.1_74 and PSAD-2 and PSAO and lcl_NC_015445.3_prot_XP_004244537.1_262 and PSAF and PSAH2 and PSAG and PSI-P and (lcl_NC_015443.3_prot_XP_004242464.1_3060 or lcl_NC_015443.3_prot_XP_004242465.1_3061) and PSAE-1 and PSAN) or (lcl_NC_007898.3_prot_YP_008563087.1_21 and lcl_NC_007898.3_prot_YP_008563088.1_22 and lcl_NC_007898.3_prot_YP_008563098.1_32 and lcl_NC_007898.3_prot_YP_008563108.1_42 and lcl_NC_007898.3_prot_YP_008563140.1_74 and PSAO and lcl_NC_015445.3_prot_XP_004244537.1_262 and PSAF and PSAH2 and PSAG and lcl_NC_015446.3_prot_XP_004247116.1_1356 and PSI-P and PSAD-1 and (lcl_NC_015443.3_prot_XP_004242464.1_3060 or lcl_NC_015443.3_prot_XP_004242465.1_3061) and PSAN) or (lcl_NC_007898.3_prot_YP_008563087.1_21 and lcl_NC_007898.3_prot_YP_008563088.1_22 and lcl_NC_007898.3_prot_YP_008563098.1_32 and lcl_NC_007898.3_prot_YP_008563108.1_42 and lcl_NC_007898.3_prot_YP_008563140.1_74 and PSAD-2 and PSAO and lcl_NC_015445.3_prot_XP_004244537.1_262 and PSAF and PSAG and PSI-P and PSAH-1 and (lcl_NC_015443.3_prot_XP_004242464.1_3060 or lcl_NC_015443.3_prot_XP_004242465.1_3061) and PSAE-1 and PSAN) or (lcl_NC_007898.3_prot_YP_008563087.1_21 and lcl_NC_007898.3_prot_YP_008563088.1_22 and lcl_NC_007898.3_prot_YP_008563098.1_32 and lcl_NC_007898.3_prot_YP_008563108.1_42 and lcl_NC_007898.3_prot_YP_008563140.1_74 and PSAO and lcl_NC_015445.3_prot_XP_004244537.1_262 and PSAF and PSAG and lcl_NC_015446.3_prot_XP_004247116.1_1356 and PSI-P and PSAH-1 and PSAD-1 and (lcl_NC_015443.3_prot_XP_004242464.1_3060 or lcl_NC_015443.3_prot_XP_004242465.1_3061) and PSAN) or (lcl_NC_007898.3_prot_YP_008563087.1_21 and lcl_NC_007898.3_prot_YP_008563088.1_22 and lcl_NC_007898.3_prot_YP_008563098.1_32 and lcl_NC_007898.3_prot_YP_008563108.1_42 and lcl_NC_007898.3_prot_YP_008563140.1_74 and PSAO and lcl_NC_015445.3_prot_XP_004244537.1_262 and PSAF and PSAH2 and PSAG and PSI-P and PSAD-1 and (lcl_NC_015443.3_prot_XP_004242464.1_3060 or lcl_NC_015443.3_prot_XP_004242465.1_3061) and PSAE-1 and PSAN) or (lcl_NC_007898.3_prot_YP_008563087.1_21 and lcl_NC_007898.3_prot_YP_008563088.1_22 and lcl_NC_007898.3_prot_YP_008563098.1_32 and lcl_NC_007898.3_prot_YP_008563108.1_42 and lcl_NC_007898.3_prot_YP_008563140.1_74 and PSAO and lcl_NC_015445.3_prot_XP_004244537.1_262 and PSAF and PSAG and PSI-P and PSAH-1 and PSAD-1 and (lcl_NC_015443.3_prot_XP_004242464.1_3060 or lcl_NC_015443.3_prot_XP_004242465.1_3061) and PSAE-1 and PSAN).
- Oxidized ferredoxin + Photon + Reduced plastocyanin → Reduced ferredoxin + Oxidized plastocyanin in the chloroplast. photosystem I (EC 1.97.1.12), encoded by (lcl_NC_007898.3_prot_YP_008563087.1_21 and lcl_NC_007898.3_prot_YP_008563088.1_22 and lcl_NC_007898.3_prot_YP_008563098.1_32 and lcl_NC_007898.3_prot_YP_008563108.1_42 and lcl_NC_007898.3_prot_YP_008563140.1_74 and PSAD-2 and PSAO and lcl_NC_015445.3_prot_XP_004244537.1_262 and PSAF and PSAH2 and PSAG and lcl_NC_015446.3_prot_XP_004247116.1_1356 and PSI-P and (lcl_NC_015443.3_prot_XP_004242464.1_3060 or lcl_NC_015443.3_prot_XP_004242465.1_3061) and PSAN) or (lcl_NC_007898.3_prot_YP_008563087.1_21 and lcl_NC_007898.3_prot_YP_008563088.1_22 and lcl_NC_007898.3_prot_YP_008563098.1_32 and lcl_NC_007898.3_prot_YP_008563108.1_42 and lcl_NC_007898.3_prot_YP_008563140.1_74 and PSAD-2 and PSAO and lcl_NC_015445.3_prot_XP_004244537.1_262 and PSAF and PSAG and lcl_NC_015446.3_prot_XP_004247116.1_1356 and PSI-P and PSAH-1 and (lcl_NC_015443.3_prot_XP_004242464.1_3060 or lcl_NC_015443.3_prot_XP_004242465.1_3061) and PSAN) or (lcl_NC_007898.3_prot_YP_008563087.1_21 and lcl_NC_007898.3_prot_YP_008563088.1_22 and lcl_NC_007898.3_prot_YP_008563098.1_32 and lcl_NC_007898.3_prot_YP_008563108.1_42 and lcl_NC_007898.3_prot_YP_008563140.1_74 and PSAD-2 and PSAO and lcl_NC_015445.3_prot_XP_004244537.1_262 and PSAF and PSAH2 and PSAG and PSI-P and (lcl_NC_015443.3_prot_XP_004242464.1_3060 or lcl_NC_015443.3_prot_XP_004242465.1_3061) and PSAE-1 and PSAN) or (lcl_NC_007898.3_prot_YP_008563087.1_21 and lcl_NC_007898.3_prot_YP_008563088.1_22 and lcl_NC_007898.3_prot_YP_008563098.1_32 and lcl_NC_007898.3_prot_YP_008563108.1_42 and lcl_NC_007898.3_prot_YP_008563140.1_74 and PSAO and lcl_NC_015445.3_prot_XP_004244537.1_262 and PSAF and PSAH2 and PSAG and lcl_NC_015446.3_prot_XP_004247116.1_1356 and PSI-P and PSAD-1 and (lcl_NC_015443.3_prot_XP_004242464.1_3060 or lcl_NC_015443.3_prot_XP_004242465.1_3061) and PSAN) or (lcl_NC_007898.3_prot_YP_008563087.1_21 and lcl_NC_007898.3_prot_YP_008563088.1_22 and lcl_NC_007898.3_prot_YP_008563098.1_32 and lcl_NC_007898.3_prot_YP_008563108.1_42 and lcl_NC_007898.3_prot_YP_008563140.1_74 and PSAD-2 and PSAO and lcl_NC_015445.3_prot_XP_004244537.1_262 and PSAF and PSAG and PSI-P and PSAH-1 and (lcl_NC_015443.3_prot_XP_004242464.1_3060 or lcl_NC_015443.3_prot_XP_004242465.1_3061) and PSAE-1 and PSAN) or (lcl_NC_007898.3_prot_YP_008563087.1_21 and lcl_NC_007898.3_prot_YP_008563088.1_22 and lcl_NC_007898.3_prot_YP_008563098.1_32 and lcl_NC_007898.3_prot_YP_008563108.1_42 and lcl_NC_007898.3_prot_YP_008563140.1_74 and PSAO and lcl_NC_015445.3_prot_XP_004244537.1_262 and PSAF and PSAG and lcl_NC_015446.3_prot_XP_004247116.1_1356 and PSI-P and PSAH-1 and PSAD-1 and (lcl_NC_015443.3_prot_XP_004242464.1_3060 or lcl_NC_015443.3_prot_XP_004242465.1_3061) and PSAN) or (lcl_NC_007898.3_prot_YP_008563087.1_21 and lcl_NC_007898.3_prot_YP_008563088.1_22 and lcl_NC_007898.3_prot_YP_008563098.1_32 and lcl_NC_007898.3_prot_YP_008563108.1_42 and lcl_NC_007898.3_prot_YP_008563140.1_74 and PSAO and lcl_NC_015445.3_prot_XP_004244537.1_262 and PSAF and PSAH2 and PSAG and PSI-P and PSAD-1 and (lcl_NC_015443.3_prot_XP_004242464.1_3060 or lcl_NC_015443.3_prot_XP_004242465.1_3061) and PSAE-1 and PSAN) or (lcl_NC_007898.3_prot_YP_008563087.1_21 and lcl_NC_007898.3_prot_YP_008563088.1_22 and lcl_NC_007898.3_prot_YP_008563098.1_32 and lcl_NC_007898.3_prot_YP_008563108.1_42 and lcl_NC_007898.3_prot_YP_008563140.1_74 and PSAO and lcl_NC_015445.3_prot_XP_004244537.1_262 and PSAF and PSAG and PSI-P and PSAH-1 and PSAD-1 and (lcl_NC_015443.3_prot_XP_004242464.1_3060 or lcl_NC_015443.3_prot_XP_004242465.1_3061) and PSAE-1 and PSAN).
- Hydrogen peroxide + Ascorbate → 2 H2O, water + Dehydroascorbate in the chloroplast. L-ascorbate:hydrogen-peroxide oxidoreductase (EC 1.11.1.11), encoded by APX6 or APX7.
- 2 H2O, water [chloroplast] + 4 H+, proton [chloroplast] + 4 Photon [chloroplast] + 2 Plastoquinone-9 [chloroplast] → O2, oxygen [chloroplast] + 2 Plastoquinol-9 [chloroplast] + 4 H+, proton [thylakoidLumen]. photosystem II (EC 1.10.3.9), encoded by (lcl_NC_007898.3_prot_YP_008563068.1_2 and lcl_NC_007898.3_prot_YP_008563071.1_5 and lcl_NC_007898.3_prot_YP_008563072.1_6 and lcl_NC_007898.3_prot_YP_008563082.1_16 and lcl_NC_007898.3_prot_YP_008563083.1_17 and lcl_NC_007898.3_prot_YP_008563084.1_18 and lcl_NC_007898.3_prot_YP_008563085.1_19 and lcl_NC_007898.3_prot_YP_008563102.1_36 and lcl_NC_007898.3_prot_YP_008563103.1_37 and lcl_NC_007898.3_prot_YP_008563104.1_38 and lcl_NC_007898.3_prot_YP_008563105.1_39 and lcl_NC_007898.3_prot_YP_008563114.1_48 and lcl_NC_007898.3_prot_YP_008563115.1_49 and lcl_NC_007898.3_prot_YP_008563116.1_50 and lcl_NC_007898.3_prot_YP_008563117.1_51 and PSBP-1 and NPQ4 and PSBY and PSBR and PSBX and PSBW and PSBTN and (lcl_NC_015439.3_prot_NP_001296294.1_840 or lcl_NC_015439.3_prot_NP_001308345.1_3337) and PSBQ-2) or (lcl_NC_007898.3_prot_YP_008563068.1_2 and lcl_NC_007898.3_prot_YP_008563071.1_5 and lcl_NC_007898.3_prot_YP_008563072.1_6 and lcl_NC_007898.3_prot_YP_008563082.1_16 and lcl_NC_007898.3_prot_YP_008563083.1_17 and lcl_NC_007898.3_prot_YP_008563084.1_18 and lcl_NC_007898.3_prot_YP_008563085.1_19 and lcl_NC_007898.3_prot_YP_008563102.1_36 and lcl_NC_007898.3_prot_YP_008563103.1_37 and lcl_NC_007898.3_prot_YP_008563104.1_38 and lcl_NC_007898.3_prot_YP_008563105.1_39 and lcl_NC_007898.3_prot_YP_008563114.1_48 and lcl_NC_007898.3_prot_YP_008563115.1_49 and lcl_NC_007898.3_prot_YP_008563116.1_50 and lcl_NC_007898.3_prot_YP_008563117.1_51 and PSBP-1 and NPQ4 and PSBY and PSBR and PSBX and PSBW and PSBTN and (lcl_NC_015439.3_prot_NP_001296294.1_840 or lcl_NC_015439.3_prot_NP_001308345.1_3337) and PSBQA) or (lcl_NC_007898.3_prot_YP_008563068.1_2 and lcl_NC_007898.3_prot_YP_008563071.1_5 and lcl_NC_007898.3_prot_YP_008563072.1_6 and lcl_NC_007898.3_prot_YP_008563082.1_16 and lcl_NC_007898.3_prot_YP_008563083.1_17 and lcl_NC_007898.3_prot_YP_008563084.1_18 and lcl_NC_007898.3_prot_YP_008563085.1_19 and lcl_NC_007898.3_prot_YP_008563102.1_36 and lcl_NC_007898.3_prot_YP_008563103.1_37 and lcl_NC_007898.3_prot_YP_008563104.1_38 and lcl_NC_007898.3_prot_YP_008563105.1_39 and lcl_NC_007898.3_prot_YP_008563114.1_48 and lcl_NC_007898.3_prot_YP_008563115.1_49 and lcl_NC_007898.3_prot_YP_008563116.1_50 and lcl_NC_007898.3_prot_YP_008563117.1_51 and PSBP-1 and NPQ4 and PSBY and PSBR and PSBX and PSBW and PSBTN and PSBQ-2 and PSBO1) or (lcl_NC_007898.3_prot_YP_008563068.1_2 and lcl_NC_007898.3_prot_YP_008563071.1_5 and lcl_NC_007898.3_prot_YP_008563072.1_6 and lcl_NC_007898.3_prot_YP_008563082.1_16 and lcl_NC_007898.3_prot_YP_008563083.1_17 and lcl_NC_007898.3_prot_YP_008563084.1_18 and lcl_NC_007898.3_prot_YP_008563085.1_19 and lcl_NC_007898.3_prot_YP_008563102.1_36 and lcl_NC_007898.3_prot_YP_008563103.1_37 and lcl_NC_007898.3_prot_YP_008563104.1_38 and lcl_NC_007898.3_prot_YP_008563105.1_39 and lcl_NC_007898.3_prot_YP_008563114.1_48 and lcl_NC_007898.3_prot_YP_008563115.1_49 and lcl_NC_007898.3_prot_YP_008563116.1_50 and lcl_NC_007898.3_prot_YP_008563117.1_51 and PSBP-1 and NPQ4 and PSBY and PSBR and PSBX and PSBW and PSBTN and PSBQA and PSBO1).
- 2 Monodehydroascorbate ⇌ Ascorbate + Dehydroascorbate in the chloroplast. rxn02280 (EC 1.11.1.11), encoded by APX6 or APX7.
- Hydrogen peroxide + 2 Ascorbate → 2 H2O, water + 2 Monodehydroascorbate in the chloroplast. L-ascorbate peroxidase (EC 1.11.1.11), encoded by APX6 or APX7.

Genes: FESOD, LOC101248277, SODCP.2, APX6, APX7, lcl_NC_007898.3_prot_YP_008563087.1_21, lcl_NC_007898.3_prot_YP_008563088.1_22, lcl_NC_007898.3_prot_YP_008563098.1_32, lcl_NC_007898.3_prot_YP_008563108.1_42, lcl_NC_007898.3_prot_YP_008563140.1_74, PSAD-2, PSAO, lcl_NC_015445.3_prot_XP_004244537.1_262, PSAF, PSAH2, PSAG, lcl_NC_015446.3_prot_XP_004247116.1_1356, PSI-P, lcl_NC_015443.3_prot_XP_004242464.1_3060, lcl_NC_015443.3_prot_XP_004242465.1_3061, PSAN, PSAH-1, PSAE-1, PSAD-1, lcl_NC_007898.3_prot_YP_008563068.1_2, lcl_NC_007898.3_prot_YP_008563071.1_5, lcl_NC_007898.3_prot_YP_008563072.1_6, lcl_NC_007898.3_prot_YP_008563082.1_16, lcl_NC_007898.3_prot_YP_008563083.1_17, lcl_NC_007898.3_prot_YP_008563084.1_18, lcl_NC_007898.3_prot_YP_008563085.1_19, lcl_NC_007898.3_prot_YP_008563102.1_36, lcl_NC_007898.3_prot_YP_008563103.1_37, lcl_NC_007898.3_prot_YP_008563104.1_38, lcl_NC_007898.3_prot_YP_008563105.1_39, lcl_NC_007898.3_prot_YP_008563114.1_48, lcl_NC_007898.3_prot_YP_008563115.1_49, lcl_NC_007898.3_prot_YP_008563116.1_50, lcl_NC_007898.3_prot_YP_008563117.1_51, PSBP-1, NPQ4, PSBY, PSBR, PSBX, PSBW, PSBTN, lcl_NC_015439.3_prot_NP_001296294.1_840, lcl_NC_015439.3_prot_NP_001308345.1_3337, PSBQ-2, PSBQA, PSBO1